One subsystem of Lactobacillus salivarius strain JCM 1045 (Tjmoutinho/Lactobacillus), a genome-scale metabolic model of Ligilactobacillus salivarius: 44 reactions and 34 genes.
The model file names no subsystems; reactions are grouped by the subsystem or pathway that their identifiers have in BiGG, VMH, KEGG or MetaCyc, so a group may be only a fragment of its pathway.

1. ATP phosphohydrolase (protein-secreting), EC 3.6.1.15, 3.6.1.3, 3.6.1.5
   H2O + ATP -> ADP + Phosphate + H+  (cytosol)
   Genes: 1624__SBML_DOT4SBML_DOT__peg_._1010 or 1624__SBML_DOT4SBML_DOT__peg_._1824

2. guanosine-3',5'-bis(diphosphate) 3'-diphosphohydrolase, EC 3.1.7.2
   H2O + Guanosine 3',5'-bis(diphosphate) -> PPi + GDP  (cytosol)
   Genes: 1624__SBML_DOT4SBML_DOT__peg_._442

3. ATP:AMP phosphotransferase, EC 2.7.4.3
   ATP + AMP + H+ <-> 2 ADP  (cytosol)
   Genes: 1624__SBML_DOT4SBML_DOT__peg_._1025

4. 2'-Deoxyguanosine 5'-triphosphate:oxydized-thioredoxin 2'-oxidoreductase, EC 1.17.4.2
   GTP + trdrd -> H2O + dGTP + trdox  (cytosol)
   Genes: 1624__SBML_DOT4SBML_DOT__peg_._949

5. ATP:dGDP phosphotransferase, EC 2.7.4.6
   ATP + dGDP <-> ADP + dGTP  (cytosol)
   Genes: 1624__SBML_DOT4SBML_DOT__peg_._1548

6. ATP:deoxyguanosine 5'-phosphotransferase, EC 2.7.1.113
   ATP + Deoxyguanosine <-> ADP + H+ + dGMP  (cytosol)
   Genes: ((1624__SBML_DOT4SBML_DOT__peg_._1330 or 1624__SBML_DOT4SBML_DOT__peg_._136) and (1624__SBML_DOT4SBML_DOT__peg_._1330 or 1624__SBML_DOT4SBML_DOT__peg_._136)) or (1624__SBML_DOT4SBML_DOT__peg_._1330 or 1624__SBML_DOT4SBML_DOT__peg_._136)

7. ATP:(d)GMP phosphotransferase, EC 2.7.4.12, 2.7.4.8
   ATP + H+ + dGMP <-> ADP + dGDP  (cytosol)
   Genes: 1624__SBML_DOT4SBML_DOT__peg_._227 or 1624__SBML_DOT4SBML_DOT__peg_._227

8. Adenosine ribohydrolase, EC 3.2.2.1, 3.2.2.7, 3.2.2.8
   H2O + Adenosine <-> D-Ribose + Adenine  (cytosol)
   Genes: 1624__SBML_DOT4SBML_DOT__peg_._438

9. Xanthosine ribohydrolase, EC 3.2.2.1, 3.2.2.8
   H2O + Xanthosine <-> D-Ribose + XAN  (cytosol)
   Genes: 1624__SBML_DOT4SBML_DOT__peg_._438

10. Inosine ribohydrolase, EC 3.2.2.1, 3.2.2.2, 3.2.2.8
   H2O + Inosine <-> D-Ribose + HYXN  (cytosol)
   Genes: 1624__SBML_DOT4SBML_DOT__peg_._438

11. Guanosine ribohydrolase, EC 3.2.2.1, 3.2.2.8
   H2O + Guanosine <-> D-Ribose + Guanine  (cytosol)
   Genes: 1624__SBML_DOT4SBML_DOT__peg_._438

12. GMP:diphosphate 5-phospho-alpha-D-ribosyltransferase, EC 2.4.2.22, 2.4.2.7, 2.4.2.8
   PRPP + Guanine -> PPi + H+ + GMP  (cytosol)
   Genes: 1624__SBML_DOT4SBML_DOT__peg_._986

13. inosine-5'-phosphate:NADP+ oxidoreductase (aminating), EC 1.6.6.8, 1.7.1.7
   NADPH + 2 H+ + GMP -> NADP + NH3 + IMP  (cytosol)
   Genes: 1624__SBML_DOT4SBML_DOT__peg_._769

14. IMP:L-aspartate ligase (GDP-forming), EC 6.3.4.4
   GTP + L-Aspartate + IMP -> Phosphate + GDP + 2 H+ + Adenylosuccinate  (cytosol)
   Genes: 1624__SBML_DOT4SBML_DOT__peg_._1422

15. N6-(1,2-dicarboxyethyl)AMP AMP-lyase (fumarate-forming), EC 4.3.2.2
   Adenylosuccinate <-> AMP + Fumarate  (cytosol)
   Genes: 1624__SBML_DOT4SBML_DOT__peg_._139 or 1624__SBML_DOT4SBML_DOT__peg_._139

16. 1-(5'-Phosphoribosyl)-5-amino-4-(N-succinocarboxamide)-imidazole AMP-lyase, EC 4.3.2.2
   SAICAR <-> H+ + Fumarate + AICAR  (cytosol)
   Genes: 1624__SBML_DOT4SBML_DOT__peg_._139 or 1624__SBML_DOT4SBML_DOT__peg_._139

17. 10-Formyltetrahydrofolate:5'-phosphoribosyl-5-amino-4-imidazolecarboxamide formyltransferase, EC 2.1.2.3
   10-Formyltetrahydrofolate + AICAR <-> Tetrahydrofolate + FAICAR  (cytosol)
   Genes: 1624__SBML_DOT4SBML_DOT__peg_._353 and 1624__SBML_DOT4SBML_DOT__peg_._353

18. 10-Formyltetrahydrofolate:5'-phosphoribosylglycinamide formyltransferase, EC 2.1.2.2
   10-Formyltetrahydrofolate + GAR <-> H+ + Tetrahydrofolate + N-Formyl-GAR  (cytosol)
   Genes: 1624__SBML_DOT4SBML_DOT__peg_._352 or 1624__SBML_DOT4SBML_DOT__peg_._352

19. 5'-Phosphoribosylformylglycinamide:L-glutamine amido-ligase (ADP-forming), EC 6.3.5.3
   H2O + ATP + L-Glutamine + N-Formyl-GAR -> ADP + Phosphate + L-Glutamate + H+ + 5'-Phosphoribosylformylglycinamidine  (cytosol)
   Genes: 1624__SBML_DOT4SBML_DOT__peg_._347 and 1624__SBML_DOT4SBML_DOT__peg_._348 and 1624__SBML_DOT4SBML_DOT__peg_._349

20. 2-(Formamido)-N1-(5-phosphoribosyl)acetamidine cyclo-ligase (ADP-forming), EC 6.3.3.1
   ATP + 5'-Phosphoribosylformylglycinamidine <-> ADP + Phosphate + H+ + AIR  (cytosol)
   Genes: 1624__SBML_DOT4SBML_DOT__peg_._351 or 1624__SBML_DOT4SBML_DOT__peg_._351

21. IMP 1,2-hydrolase (decyclizing), EC 2.1.2.3, 3.5.4.10
   H2O + IMP <-> FAICAR  (cytosol)
   Genes: 1624__SBML_DOT4SBML_DOT__peg_._353 and 1624__SBML_DOT4SBML_DOT__peg_._353

22. IMP:NAD+ oxidoreductase, EC 1.1.1.205
   H2O + NAD + IMP <-> NADH + H+ + XMP  (cytosol)
   Genes: 1624__SBML_DOT4SBML_DOT__peg_._1070

23. Xanthosine-5'-phosphate:ammonia ligase (AMP-forming), EC 6.3.4.1, 6.3.5.2
   ATP + NH3 + XMP -> PPi + AMP + 3 H+ + GMP  (cytosol)

24. ATP:GMP phosphotransferase, EC 2.7.4.8
   ATP + H+ + GMP <-> ADP + GDP  (cytosol)
   Genes: 1624__SBML_DOT4SBML_DOT__peg_._227 or 1624__SBML_DOT4SBML_DOT__peg_._227

25. IMP:diphosphate phospho-D-ribosyltransferase, EC 2.4.2.8
   PRPP + HYXN -> PPi + H+ + IMP  (cytosol)
   Genes: 1624__SBML_DOT4SBML_DOT__peg_._986

26. XMP:pyrophosphate phosphoribosyltransferase, EC 2.4.2.22, 2.4.2.8
   PRPP + XAN -> PPi + H+ + XMP  (cytosol)
   Genes: 1624__SBML_DOT4SBML_DOT__peg_._986 or 1624__SBML_DOT4SBML_DOT__peg_._921

27. Adenine aminohydrolase, EC 3.5.4.2
   H2O + H+ + Adenine -> NH3 + HYXN  (cytosol)
   Genes: 1624__SBML_DOT4SBML_DOT__peg_._557

28. AMP:diphosphate phospho-D-ribosyltransferase, EC 2.4.2.7, 2.4.2.8
   PRPP + Adenine -> PPi + AMP + H+  (cytosol)
   Genes: 1624__SBML_DOT4SBML_DOT__peg_._718

29. 5-phosphoribosylamine:diphosphate phospho-alpha-D-ribosyltransferase (glutamate-amidating), EC 2.4.2.14
   H2O + L-Glutamine + PRPP -> PPi + L-Glutamate + H+ + 5-Phosphoribosylamine  (cytosol)
   Genes: 1624__SBML_DOT4SBML_DOT__peg_._350

30. 5-Phospho-D-ribosylamine:glycine ligase (ADP-forming), EC 6.3.4.13
   ATP + Glycine + 5-Phosphoribosylamine -> ADP + Phosphate + H+ + GAR  (cytosol)
   Genes: 1624__SBML_DOT4SBML_DOT__peg_._354

31. ATP:GDP phosphotransferase, EC 2.7.4.6
   ATP + GDP <-> ADP + GTP  (cytosol)
   Genes: 1624__SBML_DOT4SBML_DOT__peg_._1548

32. 1-(5-Phosphoribosyl)-5-amino-4-carboxyimidazole:L-aspartate ligase (ADP-forming), EC 6.3.2.6
   ATP + L-Aspartate + 5'-Phosphoribosyl-4-carboxy-5-aminoimidazole -> ADP + Phosphate + H+ + SAICAR  (cytosol)
   Genes: 1624__SBML_DOT4SBML_DOT__peg_._346 or 1624__SBML_DOT4SBML_DOT__peg_._351

33. ATP:IDP phosphotransferase, EC 2.7.4.6
   ATP + IDP <-> ADP + ITP  (cytosol)
   Genes: 1624__SBML_DOT4SBML_DOT__peg_._1548

34. ADPribose ribophosphohydrolase, EC 3.6.1.-, 3.6.1.13, 3.6.1.21
   H2O + ADPribose -> AMP + 2 H+ + ribose-5-phosphate  (cytosol)
   Genes: 1624__SBML_DOT4SBML_DOT__peg_._483

35. ATP:deoxyadenosine 5'-phosphotransferase, EC 2.7.1.76
   ATP + Deoxyadenosine <-> ADP + H+ + dAMP  (cytosol)
   Genes: (1624__SBML_DOT4SBML_DOT__peg_._1330 or 1624__SBML_DOT4SBML_DOT__peg_._136) and (1624__SBML_DOT4SBML_DOT__peg_._1330 or 1624__SBML_DOT4SBML_DOT__peg_._136)

36. ATP:dAMP phosphotransferase, EC 2.7.4.11, 2.7.4.3
   ATP + H+ + dAMP <-> ADP + dADP  (cytosol)
   Genes: 1624__SBML_DOT4SBML_DOT__peg_._1025

37. ATP:dADP phosphotransferase, EC 2.7.4.6
   ATP + dADP <-> ADP + dATP  (cytosol)
   Genes: 1624__SBML_DOT4SBML_DOT__peg_._1548

38. 2'-Deoxyadenosine 5'-diphosphate:oxidized-thioredoxin 2'-oxidoreductase, EC 1.17.4.1
   ADP + trdrd -> H2O + dADP + trdox  (cytosol)
   Genes: 1624__SBML_DOT4SBML_DOT__peg_._844 and 1624__SBML_DOT4SBML_DOT__peg_._845 and 1624__SBML_DOT4SBML_DOT__peg_._846

39. ATP:GTP 3'-diphosphotransferase, EC 2.7.6.5
   ATP + GTP <-> AMP + 2 H+ + Guanosine 5'-triphosphate,3'-diphosphate  (cytosol)
   Genes: 1624__SBML_DOT4SBML_DOT__peg_._442 or 1624__SBML_DOT4SBML_DOT__peg_._917

40. ATP:adenosine 5'-phosphotransferase, EC 2.7.1.20, 2.7.1.74
   ATP + Adenosine <-> ADP + AMP + H+  (cytosol)
   Genes: 1624__SBML_DOT4SBML_DOT__peg_._112

41. 2'-Deoxyguanosine 5'-diphosphate:oxidized-thioredoxin 2'-oxidoreductase, EC 1.17.4.1
   GDP + trdrd -> H2O + dGDP + trdox  (cytosol)
   Genes: 1624__SBML_DOT4SBML_DOT__peg_._844 and 1624__SBML_DOT4SBML_DOT__peg_._845 and 1624__SBML_DOT4SBML_DOT__peg_._846

42. 5-Hydroxyisourate amidohydrolase, EC 3.5.2.17
   H2O + 5-Hydroxyisourate -> H+ + 5-Hydroxy-2-oxo-4-ureido-2,5-dihydro-1H-imidazole-5-carboxylate  (cytosol)
   Genes: 1624__SBML_DOT4SBML_DOT__peg_._1796

43. rxn04457
   5-Hydroxy-2-oxo-4-ureido-2,5-dihydro-1H-imidazole-5-carboxylate -> CO2 + (R)-Allantoin  (cytosol)

44. 2'-Deoxyadenosine 5'-triphosphate:oxydized-thioredoxin 2'-oxidoreductase, EC 1.17.4.2
   ATP + trdrd -> H2O + dATP + trdox  (cytosol)
   Genes: 1624__SBML_DOT4SBML_DOT__peg_._949

Subsystem: Purine metabolism